One subsystem of iCN718 strain model 470.1738, a genome-scale metabolic model of Acinetobacter baumannii strain 470.1738: 3 reactions and 1 gene.

- L-Arginine [extracellular space] + H+ [extracellular space] -> L-Arginine [cytosol] + H+ [cytosol]. L arganine reversible transport via proton symport, no gene assigned.
- L-Arginine [extracellular space] + ATP C10H12N5O13P3 [cytosol] + H2O [cytosol] -> ADP C10H12N5O10P2 [cytosol] + L-Arginine [cytosol] + H+ [cytosol] + Phosphate [cytosol]. L-arginine transport via ABC system (EC 3.6.3.21), no gene assigned.
- L-Arginine [extracellular space] + Ornithine [cytosol] -> L-Arginine [cytosol] + Ornithine [extracellular space]. Arginine/ornithine antiporter, encoded by ABAYE2872.

Subsystem: ARG transport